Cysteine and methionine metabolism in Macaca mulatta
Subsystem of Path2Models BMID000000140466, a genome-scale metabolic model of Macaca mulatta. It holds 29 reactions and 39 genes.
The model assigns no subsystems; reactions are grouped by the KEGG pathway of their KEGG reaction, so a group may be only a fragment of its pathway. Arrows are two-way because the pipeline did not curate directions.

1. L-cystathionine cysteine-lyase (deaminating; 2-oxobutanoate-forming), EC 4.4.1.1
   H2O + L-cystathionine dizwitterion <-> NH4(+) + 2-oxobutanoate + L-cysteine zwitterion  (intracellular)
   Genes: CTH or CTH

2. L-Cysteine:oxygen oxidoreductase, EC 1.13.11.20
   H(+) + 3-sulfino-L-alanine <-> dioxygen + L-cysteine zwitterion  (intracellular)
   Genes: CDO1

3. L-Cysteine hydrogen-sulfide-lyase (deaminating; pyruvate-forming), EC 4.1.99.1, 4.4.1.1, 4.4.1.8
   H2O + L-cysteine zwitterion <-> H(+) + NH4(+) + pyruvate + hydrogen sulfide  (intracellular)
   Genes: CTH or CTH

4. L-Methionine:oxygen oxidoreductase (deaminating), EC 1.4.3.2
   H2O + dioxygen + L-methionine zwitterion <-> NH4(+) + hydrogen peroxide + 4-methylthio-2-oxobutanoate  (intracellular)
   Genes: IL4I1 or TAT

5. R07396, EC 2.6.1.2, 2.6.1.42, 2.6.1.5, 2.6.1.57, 2.6.1.6, 2.6.1.73
   4-methylthio-2-oxobutanoate + L-glutamate <-> 2-oxoglutarate + L-methionine zwitterion  (intracellular)
   Genes: TAT or IL4I1

6. L-cysteate:2-oxoglutarate aminotransferase, EC 2.6.1.1
   2-oxoglutarate + L-cysteate(1-) <-> 3-sulfonatopyruvate(2-) + L-glutamate  (intracellular)
   Genes: GOT2

7. 3-sulfino-L-alanine:2-oxoglutarate aminotransferase, EC 2.6.1.-, 2.6.1.1
   2-oxoglutarate + 3-sulfino-L-alanine <-> 3-sulfinyl-pyruvate + L-glutamate  (intracellular)
   Genes: GOT2

8. L-Cysteine:2-oxoglutarate aminotransferase, EC 2.6.1.1, 2.6.1.3
   2-oxoglutarate + L-cysteine zwitterion <-> 3-mercaptopyruvate + L-glutamate  (intracellular)
   Genes: GOT2

9. 3-Mercaptopyruvate:cyanide sulfurtransferase, EC 2.8.1.2
   pyruvate + trioxidosulfanidosulfate(1-) <-> 3-mercaptopyruvate + HSO(3)(-)  (intracellular)
   Genes: MPST or TST

10. L-cysteine:2-oxoglutarate aminotransferase, EC 2.6.1.1
   2-oxoglutarate + L-cysteine zwitterion <-> 3-mercaptopyruvate + glutamate(1-)  (intracellular)
   Genes: GOT2

11. 3-Mercaptolactate:NAD+ oxidoreductase, EC 1.1.1.27
   H(+) + NADH(2-) + 3-mercaptopyruvate <-> NAD(+) + 3-Mercaptolactate  (intracellular)
   Genes: LDHC or LOC693802 or LDHAL6A or LDHA or LOC696854 or LOC696935 or LDHAL6B or LOC706110 or 716800 or 718082

12. Trimethylaminoacetate:L-homosysteine S-methyltransferase, EC 2.1.1.5
   homocysteine zwitterion + betaine <-> N,N-dimethylglycine zwitterion + L-methionine zwitterion  (intracellular)
   Genes: BHMT or MTR

13. 5-Methyltetrahydrofolate:L-homocysteine S-methyltransferase, EC 2.1.1.13, 2.1.1.14
   L-methionine zwitterion + (6S)-5,6,7,8-tetrahydrofolate <-> homocysteine zwitterion + 5-methyltetrahydrofolate(2-)  (intracellular)
   Genes: MTR or BHMT

14. S-Adenosyl-L-homocysteine hydrolase, EC 3.3.1.1
   S-adenosyl-L-homocysteine + H2O <-> homocysteine zwitterion + adenosine  (intracellular)
   Genes: LOC698344 or AHCYL1 or AHCYL2 or AHCY

15. S-Adenosyl-L-methionine:L-homocysteine S-methyltransferase, EC 2.1.1.-, 2.1.1.10
   H(+) + S-adenosyl-L-homocysteine + L-methionine zwitterion <-> homocysteine zwitterion + S-adenosyl-L-methionine  (intracellular)
   Genes: BHMT or MTR

16. S-adenosyl-L-methionine carboxy-lyase [(5-deoxy-5-adenosyl)(3-aminopropyl)methylsulfonium-forming], EC 4.1.1.50
   H(+) + S-adenosyl-L-methionine <-> CO(2) + S-adenosylmethioninaminium  (intracellular)
   Genes: AMD1

17. S-adenosylmethioninamine:putrescine 3-aminopropyltransferase, EC 2.5.1.16
   H(+) + spermidine(3+) + 5'-S-methyl-5'-thioadenosine <-> putrescine + S-adenosylmethioninaminium  (intracellular)
   Genes: SRM

18. S-adenosylmethioninamine:spermidine 3-aminopropyltransferase, EC 2.5.1.16, 2.5.1.22
   H(+) + 5'-S-methyl-5'-thioadenosine + spermine(4+) <-> spermidine(3+) + S-adenosylmethioninaminium  (intracellular)
   Genes: SMS or SRM

19. ATP:L-methionine S-adenosyltransferase, EC 2.5.1.6
   H2O + ATP + L-methionine zwitterion <-> diphosphate(3-) + S-adenosyl-L-methionine + phosphate  (intracellular)
   Genes: MAT2A or MAT2B or MAT1A

20. S-Adenosyl-L-methionine:DNA (cytosine-5-)-methyltransferase, EC 2.1.1.37
   H(+) + a DNA 5-methylcytosine + S-adenosyl-L-homocysteine <-> DNA-Cytosines + S-adenosyl-L-methionine  (intracellular)
   Genes: DNMT1 or DNMT3A or DNMT3B or DNMT3L

21. 5-Methyltetrahydropteroyltri-L-glutamate:L-homocysteine S-methyltransferase, EC 2.1.1.14
   homocysteine zwitterion + 5-methyltetrahydropteroyltri-L-glutamate(4-) <-> tetrahydropteroyltri-L-glutamate(4-) + L-methionine zwitterion  (intracellular)
   Genes: BHMT or MTR

22. 1,2-dihydroxy-5-(methylthio)pent-1-en-3-one:oxygen oxidoreductase (formate-forming), EC 1.13.11.54
   H(+) + 4-methylthio-2-oxobutanoate + formate <-> dioxygen + 1,2-dihydroxy-3-keto-5-methylthiopentene  (intracellular)
   Genes: ADI1

23. 1,2-dihydroxy-5-(methylthio)pent-1-en-3-one:oxygen oxidoreductase (formate- and CO-forming), EC 1.13.11.53
   H(+) + dioxygen + 1,2-dihydroxy-3-keto-5-methylthiopentene <-> H(+) + 3-(methylthio)propionate + carbon monoxide(1+) + formate  (intracellular)
   Genes: ADI1

24. 2-hydroxy-5-(methylthio)-3-oxopent-1-enyl phosphate phosphohydrolase, EC 3.1.3.77, 3.1.3.87
   H2O + 5-(methylsulfanyl)-2,3-dioxopentyl phosphate(2-) <-> H(+) + 1,2-dihydroxy-3-keto-5-methylthiopentene + phosphate  (intracellular)
   Genes: LOC699388

25. L-Cystine L-Cysteine-lyase (deaminating), EC 4.4.1.1, 4.4.1.8
   H2O + L-cystine zwitterion <-> NH4(+) + pyruvate + 3-disulfanyl-L-alanine zwitterion  (intracellular)
   Genes: CTH or CTH

26. S-methyl-5-thio-D-ribulose-1-phosphate hydro-lyase, EC 4.2.1.109
   H2O + 5-(methylsulfanyl)-2,3-dioxopentyl phosphate(2-) <-> S-methyl-5-thio-D-ribulose 1-phosphate(2-)  (intracellular)
   Genes: APIP

27. 5-Methylthio-5-deoxy-D-ribose-1-phosphate ketol-isomerase, EC 5.3.1.23
   S-methyl-5-thio-alpha-D-ribose 1-phosphate(2-) <-> S-methyl-5-thio-D-ribulose 1-phosphate(2-)  (intracellular)
   Genes: MRI1

28. S-methyl-5'-thioadenosine:phosphate S-methyl-5-thio-alpha-D-ribosyl-transferase, EC 2.4.2.28
   adenine + S-methyl-5-thio-alpha-D-ribose 1-phosphate(2-) <-> 5'-S-methyl-5'-thioadenosine + phosphate  (intracellular)
   Genes: MTAP

29. L-Serine hydro-lyase, EC 4.3.1.17
   2-aminoacrylic acid + H2O <-> L-serine  (intracellular)
   Genes: SDS

Genes: BHMT, MTR, CTH, TAT, IL4I1, ADI1, APIP, MRI1, MTAP, SRM, AMD1, MAT2A, MAT2B, MAT1A, LOC698344, AHCYL1, AHCYL2, AHCY, DNMT1, DNMT3A, DNMT3B, DNMT3L, LOC699388, SDS, GOT2, CDO1, MPST, TST, LDHC, LOC693802, LDHAL6A, LDHA, LOC696854, LOC696935, LDHAL6B, LOC706110, 716800, 718082, SMS